Pantothenate and CoA biosynthesis - Lactobacillus johnsonii NCC 533
KEGG pathway ljo00770
Organism: Lactobacillus johnsonii NCC 533 (Prokaryotes > Bacteria > Bacilli > Lactobacillus)
Projected from a reference pathway through KEGG orthologs, so not all of it need apply to this organism.
Class: Metabolism > Metabolism of cofactors and vitamins

Coenzyme A biosynthesis, pantothenate => CoA (module M00120, complete in this genome):
Step 1: Pantothenate => D-4'-Phosphopantothenate. ATP + Pantothenate <=> ADP + D-4'-Phosphopantothenate (R03018, EC 2.7.1.33). Catalysed by type I pantothenate kinase: LJ_0619.
Step 2: D-4'-Phosphopantothenate => (R)-4'-Phosphopantothenoyl-L-cysteine. CTP + D-4'-Phosphopantothenate + L-Cysteine <=> CMP + Diphosphate + (R)-4'-Phosphopantothenoyl-L-cysteine (R04231, EC 6.3.2.5). Catalysed by phosphopantothenoylcysteine decarboxylase / phosphopantothenate---cysteine ligase: LJ_0902.
Step 3: (R)-4'-Phosphopantothenoyl-L-cysteine => Pantetheine 4'-phosphate. (R)-4'-Phosphopantothenoyl-L-cysteine <=> Pantetheine 4'-phosphate + CO2 (R03269, EC 4.1.1.36). Catalysed by phosphopantothenoylcysteine decarboxylase / phosphopantothenate---cysteine ligase: LJ_0902.
Step 4: Pantetheine 4'-phosphate <=> Dephospho-CoA. ATP + Pantetheine 4'-phosphate <=> Diphosphate + Dephospho-CoA (R03035, EC 2.7.7.3). Catalysed by pantetheine-phosphate adenylyltransferase: LJ_0999.
Step 5: Dephospho-CoA => CoA. ATP + Dephospho-CoA <=> ADP + CoA (R00130, EC 2.7.1.24). Catalysed by dephospho-CoA kinase: LJ_1649.

Further reactions:
- CoA + Apo-[acyl-carrier protein] => Acyl-carrier protein + Adenosine 3',5'-bisphosphate. CoA + Apo-[acyl-carrier protein] <=> Adenosine 3',5'-bisphosphate + Acyl-carrier protein (R01625, EC 2.7.8.7). Catalysed by holo-[acyl-carrier protein] synthase: LJ_0271.
- Pyruvate => (S)-2-Acetolactate. (S)-2-Acetolactate + CO2 <=> 2 Pyruvate (R00226, EC 2.2.1.6). Catalysed by acetolactate synthase I/II/III large subunit: LJ_1124.
- Pantetheine => Pantetheine 4'-phosphate. ATP + Pantetheine <=> ADP + Pantetheine 4'-phosphate (R02971, EC 2.7.1.33). Catalysed by type I pantothenate kinase: LJ_0619.
- N-((R)-Pantothenoyl)-L-cysteine => (R)-4'-Phosphopantothenoyl-L-cysteine. ATP + N-((R)-Pantothenoyl)-L-cysteine <=> ADP + (R)-4'-Phosphopantothenoyl-L-cysteine (R04391, EC 2.7.1.33). Catalysed by type I pantothenate kinase: LJ_0619.

Modules complete in this genome:
- Coenzyme A biosynthesis, pantothenate => CoA (M00120)
